One subsystem of alpha_day_RS_DM (Subasree514/Flux_Simulations), a genome-scale metabolic model of an organism or community that the file does not name: 14 reactions.

1. 3PGAREARR-RXN:Phosphoglycerate mutase, EC 5.4.2.1
   3-Phosphoglycerate ⇌ 2-PG  (cytoplasm)

2. 2PGADEHYDRAT-RXN:Phosphopyruvate hydratase, EC 4.2.1.11
   2-PG ⇌ PHOSPHO-ENOL-PYRUVATE + H2O  (cytoplasm)

3. PEPDEPHOS-RXN:Pyruvate kinase, EC 2.7.1.40
   ADP + PHOSPHO-ENOL-PYRUVATE + H+ → ATP + Pyruvate  (cytoplasm)

4. RIBULP3EPIM-RXN:ribulose phosphate 3-epimerase, EC 5.1.3.1
   RIBULOSE-5P ⇌ XYLULOSE-5-PHOSPHATE  (cytoplasm)

5. 1TRANSKETO-RXN:Transketolase, EC 2.2.1.1
   D-SEDOHEPTULOSE-7-P + Glyceraldehyde3-phosphate ⇌ RIBOSE_5P + XYLULOSE-5-PHOSPHATE  (plastid)

6. RIB5PISOM-RXN:Ribose 5-phosphate epimerase, EC 5.3.1.6
   RIBOSE_5P ⇌ RIBULOSE-5P  (plastid)

7. PHOSPHORIBULOKINASE-RXN:Phosphoribulokinase, EC 2.7.1.19
   ATP + RIBULOSE-5P → ADP + D-RIBULOSE-15-P2 + H+  (plastid)

8. RIBULOSE-BISPHOSPHATE-CARBOXYLASE-RXN:Ribulose-bisphosphate carboxylase, EC 4.1.1.39
   CARBON-DIOXIDE + D-RIBULOSE-15-P2 + H2O → 2 3-Phosphoglycerate + 2 H+  (plastid)

9. 3PGAREARR-RXN:Phosphoglycerate mutase, EC 5.4.2.1
   3-Phosphoglycerate ⇌ 2-PG  (plastid)

10. 2PGADEHYDRAT-RXN:Phosphopyruvate hydratase, EC 4.2.1.11
   2-PG ⇌ PHOSPHO-ENOL-PYRUVATE + H2O  (plastid)

11. PEPDEPHOS-RXN:Pyruvate kinase, EC 2.7.1.40
   ADP + PHOSPHO-ENOL-PYRUVATE + H+ → ATP + Pyruvate  (plastid)

12. RIBULP3EPIM-RXN:ribulose phosphate 3-epimerase, EC 5.1.3.1
   RIBULOSE-5P ⇌ XYLULOSE-5-PHOSPHATE  (plastid)

13. 2TRANSKETO-RXN:Transketolase, EC 2.2.1.1
   ERYTHROSE-4P + XYLULOSE-5-PHOSPHATE ⇌ FRUCTOSE-6P + Glyceraldehyde3-phosphate  (plastid)

14. TRANSALDOL-RXN:Transaldolase, EC 2.2.1.2
   D-SEDOHEPTULOSE-7-P + Glyceraldehyde3-phosphate ⇌ ERYTHROSE-4P + FRUCTOSE-6P  (plastid)

Subsystem: Rubisco shunt